Organism: Bos taurus
Category: Metabolite Pathway / Metabolic
Propagated by homology from SMP0037908

Description
A triglyceride (TG, triacylglycerol, TAG, or triacylglyceride) is an ester derived from glycerol and three fatty acids. Triglycerides are the main constituents of body fat in humans and other animals, as well as vegetable fat. They are also present in the blood to enable the bidirectional transference of adipose fat and blood glucose from the liver, and are a major component of human skin oils (Wikipedia). De novo biosynthesis of triglycerides is also known as the phosphatidic acid pathway, and it is mainly associated with the liver and adipose tissue. All membrane-localized enzymes are coloured dark green in the image. First, dihydroxyacetone phosphate (or glycerone phosphate) from glycolysis is used by the cytosolic enzyme glycerol-3-phosphate dehydrogenase [NAD(+)] to synthesize sn-glycerol 3-phosphate. Second, the mitochondrial outer membrane enzyme glycerol-3-phosphate acyltransferase esterifies an acyl-group to the sn-1 position of sn-glycerol 3-phosphate to form 1-acyl-sn-glycerol 3-phosphate (lysophosphatidic acid or LPA). The next three steps are localized to the endoplasmic reticulum membrane. The enzyme 1-acyl-sn-glycerol-3-phosphate acyltransferase converts LPA into phosphatidic acid (1,2-diacyl-sn-glycerol 3-phosphate) by esterifying an acyl-group to the sn-2 position of the glycerol backbone. Next, magnesium-dependent phosphatidate phosphatase catalyzes the conversion of phosphatidic acid into diacylglycerol. Last, the enzyme diacylglycerol O-acyltransferase synthesizes triacylglycerol from diacylglycerol and a fatty acyl-CoA.

Proteins
Glycerol-3-phosphate dehydrogenase [NAD(+)], cytoplasmic (GPD1, Q5EA88); Dihydroxyacetone phosphate acyltransferase (GNPAT, A4IF87); Lipin 1 (LPIN1, E1BPE8); Diacylglycerol O-acyltransferase 1 (DGAT1, Q8MK44); 1-acyl-sn-glycerol-3-phosphate acyltransferase alpha (AGPAT1, Q95JH2)

Metabolites
Anteisoheneicosanoyl-CoA; Anteisopentadecanoyl-CoA; Coenzyme A; DG(a-21:0/12:0/0:0); Dihydroxyacetone phosphate; Glycerol 3-phosphate; Hydrogen Ion; LPA(a-21:0/0:0); Lauroyl-CoA; NAD; NADH; PA(a-21:0/12:0); Phosphate; TG(a-21:0/12:0/a-15:0); Water

Reactions and transport
1. NADH + Dihydroxyacetone phosphate + Hydrogen Ion => NAD + Glycerol 3-phosphate; catalyst: Glycerol-3-phosphate dehydrogenase [NAD(+)], cytoplasmic (GPD1)
2. Anteisoheneicosanoyl-CoA + Glycerol 3-phosphate => Coenzyme A + LPA(a-21:0/0:0); catalyst: Dihydroxyacetone phosphate acyltransferase (GNPAT)
3. Transport: LPA(a-21:0/0:0) [Mitochondrial Outer Membrane] => LPA(a-21:0/0:0) [Endoplasmic Reticulum Membrane]
4. Lauroyl-CoA + LPA(a-21:0/0:0) => Coenzyme A + PA(a-21:0/12:0); catalyst: 1-acyl-sn-glycerol-3-phosphate acyltransferase alpha (AGPAT1)
5. PA(a-21:0/12:0) + Water => DG(a-21:0/12:0/0:0) + Phosphate; catalyst: Lipin 1 (LPIN1)
6. DG(a-21:0/12:0/0:0) + Anteisopentadecanoyl-CoA => TG(a-21:0/12:0/a-15:0) + Coenzyme A; catalyst: Diacylglycerol O-acyltransferase 1 (DGAT1)

Linked pathways
Glycolysis via Dihydroxyacetone phosphate

References
PMID 8944226, PMID 16305752, PMID 11860120, PMID 19393038, PMID 11827942, PMID 12077321

Pathway: De Novo Triacylglycerol Biosynthesis TG(a-21:0/12:0/a-15:0) (SMP0110375, PW111418)